Nucleotide sugar metabolism in Streptococcus intermedius BA1
Subsystem of AGORA2 Streptococcus intermedius BA1, a genome-scale metabolic model of Streptococcus intermedius BA1, version 2.01. It holds 3 reactions and 6 genes.

1. Glucose-1-Phosphate Thymidylyltransferase (G1PTT), EC 2.7.7.24
   dTTP + D-Glucose 1-phosphate + proton -> dTDP-glucose(2-) + Diphosphate  (cytosol)
   Genes: rfbA or D593_RS03730

2. DTDPglucose 4, 6-Dehydratase (TDPGDH), EC 4.2.1.46
   dTDP-glucose(2-) -> dTDP-4-dehydro-6-deoxy-alpha-D-glucose(2-) + Water  (cytosol)
   Genes: WP_009568488.1 or D593_RS03740

3. ATP:D-ribose-5-phosphate 1-phosphotransferase (R5PPT)
   ATP + alpha-D-Ribose 5-phosphate <-> ADP + proton + D-Ribose 1,5-bisphosphate  (cytosol)
   Genes: WP_003072701.1 or D593_RS04535